SRR9275233.asm1 (Gibbons-Lab/2021_microbiome_course_data): Channel-type facilitator
Organism: an organism or community that the file does not name
3 reactions and 6 genes.
The model file names no subsystems; reactions are grouped by the subsystem or pathway that their identifiers have in BiGG, VMH, KEGG or MetaCyc, so a group may be only a fragment of its pathway.

- H+ [extracellular space] + Potassium [cytosol] -> H+ [cytosol] + Potassium [extracellular space]. Potassium transport out via proton antiport, encoded by k141_215_15.
- Nitrite [cytosol] <-> Nitrite [extracellular space]. Nitrite transport, extracellular, encoded by k141_101_18.
- Zinc [extracellular space] -> Zinc [cytosol]. Cation Diffusion Facilitator (Cdf) Tcdb:2.A.4.2.3, encoded by k141_155_6 or k141_35_9 or k141_61_43 or k141_73_35.

Genes: k141_215_15, k141_101_18, k141_155_6, k141_35_9, k141_61_43, k141_73_35